De Novo Triacylglycerol Biosynthesis TG(15:0/18:3(9Z,12Z,15Z)/22:6(4Z,7Z,10Z,13Z,16Z,19Z)) (SMP0088960, PW089979)

Organism: Rattus norvegicus
Category: Metabolic

Summary:
A triglyceride (TG, triacylglycerol, TAG, or triacylglyceride) is an ester derived from glycerol and three fatty acids. Triglycerides are the main constituents of body fat in humans and other animals, as well as vegetable fat. They are also present in the blood to enable the bidirectional transference of adipose fat and blood glucose from the liver, and are a major component of human skin oils (Wikipedia). De novo biosynthesis of triglycerides is also known as the phosphatidic acid pathway, and it is mainly associated with the liver and adipose tissue. All membrane-localized enzymes are coloured dark green in the image. First, dihydroxyacetone phosphate (or glycerone phosphate) from glycolysis is used by the cytosolic enzyme glycerol-3-phosphate dehydrogenase [NAD(+)] to synthesize sn-glycerol 3-phosphate. Second, the mitochondrial outer membrane enzyme glycerol-3-phosphate acyltransferase esterifies an acyl-group to the sn-1 position of sn-glycerol 3-phosphate to form 1-acyl-sn-glycerol 3-phosphate (lysophosphatidic acid or LPA). The next three steps are localized to the endoplasmic reticulum membrane. The enzyme 1-acyl-sn-glycerol-3-phosphate acyltransferase converts LPA into phosphatidic acid (1,2-diacyl-sn-glycerol 3-phosphate) by esterifying an acyl-group to the sn-2 position of the glycerol backbone. Next, magnesium-dependent phosphatidate phosphatase catalyzes the conversion of phosphatidic acid into diacylglycerol. Last, the enzyme diacylglycerol O-acyltransferase synthesizes triacylglycerol from diacylglycerol and a fatty acyl-CoA.

Proteins:
Glycerol-3-phosphate dehydrogenase [NAD(+)] (Gpd1l, D3ZAP9); Glycerol-3-phosphate acyltransferase 2, mitochondrial (Gpat2, D3ZI76); 1-acylglycerol-3-phosphate O-acyltransferase 1; Lipin 2; Diacylglycerol O-acyltransferase 1 (Dgat1, Q9ERM3)

Metabolites:
Coenzyme A; DG(15:0/18:3(9Z,12Z,15Z)/0:0); Dihydroxyacetone phosphate; Docosahexaenoyl-CoA; Glycerol 3-phosphate; Hydrogen Ion; LPA(15:0/0:0); NAD; NADH; PA(15:0/18:3(9Z,12Z,15Z)); Pentadecanoyl-CoA; Phosphate; TG(15:0/18:3(9Z,12Z,15Z)/22:6(4Z,7Z,10Z,13Z,16Z,19Z)); Water; alpha-Linolenoyl-CoA

Steps:
1. NADH + Dihydroxyacetone phosphate + Hydrogen Ion => NAD + Glycerol 3-phosphate; catalysed by Glycerol-3-phosphate dehydrogenase [NAD(+)], cytoplasmic (Gpd1l)
2. Pentadecanoyl-CoA + Glycerol 3-phosphate => Coenzyme A + LPA(15:0/0:0); catalysed by Glycerol-3-phosphate acyltransferase 2, mitochondrial (Gpat2)
3. Transport: LPA(15:0/0:0) [Mitochondrial Outer Membrane] => LPA(15:0/0:0) [Endoplasmic Reticulum Membrane]
4. alpha-Linolenoyl-CoA + LPA(15:0/0:0) => Coenzyme A + PA(15:0/18:3(9Z,12Z,15Z)); catalysed by 1-acylglycerol-3-phosphate O-acyltransferase 1
5. Water + PA(15:0/18:3(9Z,12Z,15Z)) => DG(15:0/18:3(9Z,12Z,15Z)/0:0) + Phosphate; catalysed by Lipin 2
6. Docosahexaenoyl-CoA + DG(15:0/18:3(9Z,12Z,15Z)/0:0) => Coenzyme A + TG(15:0/18:3(9Z,12Z,15Z)/22:6(4Z,7Z,10Z,13Z,16Z,19Z)); catalysed by Diacylglycerol O-acyltransferase (Dgat1)

Linked pathways:
Glycolysis via Dihydroxyacetone phosphate